photorespiration II in an organism or community that the file does not name
Subsystem of filtered-Reactions.tbl (DriesClose/Validation-PaRMMoSaHN), a genome-scale metabolic model of an organism or community that the file does not name. It holds 4 reactions and 3 genes.

- ATP + Glycerate -> H+ + ADP + 2-Phospho-D-glycerate in the cytosol. ATP:(R)-glycerate 2-phosphotransferase (EC 2.7.1.31), encoded by MAHDIM_05030.
- Glyoxalate + L-Serine <-> Glycine + Hydroxypyruvate in the cytosol. L-Serine:glyoxylate aminotransferase (EC 2.6.1.45), encoded by MAHDIM_02840.
- H2O + Glycine + 5-10-Methylenetetrahydrofolate <-> L-Serine + Tetrahydrofolate in the cytosol. 5,10-Methylenetetrahydrofolate:glycine hydroxymethyltransferase (EC 2.1.2.1), encoded by MAHDIM_03505.
- L-Serine + H4MPT -> H2O + Glycine + 5,10-Methylenetetrahydromethanopterin in the cytosol. 5,10-methylenetetrahydromethanopterin:glycine hydroxymethyltransferase (EC 2.1.2.1), encoded by MAHDIM_03505. Closed in the default model.

Genes: MAHDIM_02840, MAHDIM_03505, MAHDIM_05030